Organism: Homo sapiens
Category: Metabolic

Summary:
A triglyceride (TG, triacylglycerol, TAG, or triacylglyceride) is an ester derived from glycerol and three fatty acids. Triglycerides are the main constituents of body fat in humans and other animals, as well as vegetable fat. They are also present in the blood to enable the bidirectional transference of adipose fat and blood glucose from the liver, and are a major component of human skin oils. (Wikipedia) De novo biosynthesis of triglycerides is also known as the phosphatidic acid pathway, and it is mainly associated with the liver and adipose tissue. All membrane-localized enzymes are coloured dark green in the image. First, dihydroxyacetone phosphate (or glycerone phosphate) from glycolysis is used by the cytosolic enzyme glycerol-3-phosphate dehydrogenase [NAD(+)] to synthesize sn-glycerol 3-phosphate. Second, the mitochondrial outer membrane enzyme glycerol-3-phosphate acyltransferase esterifies an acyl-group to the sn-1 position of sn-glycerol 3-phosphate to form 1-acyl-sn-glycerol 3-phosphate (lysophosphatidic acid or LPA). The next three steps are localized to the endoplasmic reticulum membrane. The enzyme 1-acyl-sn-glycerol-3-phosphate acyltransferase converts LPA into phosphatidic acid (1,2-diacyl-sn-glycerol 3-phosphate) by esterifying an acyl-group to the sn-2 position of the glycerol backbone. Next, magnesium-dependent phosphatidate phosphatase catalyzes the conversion of phosphatidic acid into diacylglycerol. Last, the enzyme diacylglycerol O-acyltransferase synthesizes triacylglycerol from diacylglycerol and a fatty acyl-CoA.

Reactions:
1. NADH + Dihydroxyacetone phosphate + Hydrogen Ion => NAD + Glycerol 3-phosphate; catalyst: Glycerol-3-phosphate dehydrogenase [NAD(+)], cytoplasmic (GPD1)
2. Isotetracosanoyl-CoA + Glycerol 3-phosphate => Coenzyme A + LPA(i-24:0/0:0); catalyst: Glycerol-3-phosphate acyltransferase 1, mitochondrial (GPAM)
3. Isotetracosanoyl-CoA + LPA(i-24:0/0:0) => Coenzyme A + PA(i-24:0/i-24:0); catalyst: 1-acyl-sn-glycerol-3-phosphate acyltransferase alpha (AGPAT1)
4. Water + PA(i-24:0/i-24:0) => Phosphate + DG(i-24:0/i-24:0/0:0); catalyst: Phosphatidate phosphatase LPIN1 (LPIN1)
5. Palmityl-CoA + DG(i-24:0/i-24:0/0:0) => Coenzyme A + TG(i-24:0/i-24:0/16:0); catalyst: Diacylglycerol O-acyltransferase 1 (DGAT1)

Linked pathways:
Glycolysis via Dihydroxyacetone phosphate

Proteins:
Glycerol-3-phosphate acyltransferase 1, mitochondrial (GPAM, Q9HCL2); Glycerol-3-phosphate dehydrogenase [NAD(+)], cytoplasmic (GPD1, P21695); 1-acyl-sn-glycerol-3-phosphate acyltransferase alpha (AGPAT1, Q99943); Diacylglycerol O-acyltransferase 1 (DGAT1, O75907); Phosphatidate phosphatase LPIN1 (LPIN1, Q14693)

Metabolites:
Coenzyme A; DG(i-24:0/i-24:0/0:0); Dihydroxyacetone phosphate; Glycerol 3-phosphate; Hydrogen Ion; Isotetracosanoyl-CoA; LPA(i-24:0/0:0); NAD; NADH; PA(i-24:0/i-24:0); Palmityl-CoA; Phosphate; TG(i-24:0/i-24:0/16:0); Water

References:
PMID 18238778, PMID 21873652, PMID 16214399, PMID 8944226, PMID 24549054, PMID 7772607, PMID 14702039, PMID 17974005

Pathway: De Novo Triacylglycerol Biosynthesis TG(i-24:0/i-24:0/16:0) (SMP0043297, PW044201)